# Cardiolipin Biosynthesis CL(i-13:0/i-19:0/a-25:0/18:2(9Z,11Z)) (SMP0059269, PW060208)

Organism: Homo sapiens
Category: Disease

## Description
Cardiolipin (CL) is an important component of the inner mitochondrial membrane where it constitutes about 20% of the total lipid composition. It is essential for the optimal function of numerous enzymes that are involved in mitochondrial energy metabolism. (Wikipedia) Cardiolipin biosynthesis occurs mainly in the mitochondria, but there also exists an alternative synthesis route for CDP-diacylglycerol that takes place in the endoplasmic reticulum. This second route may supplement this pathway. All membrane-localized enzymes are coloured dark green in the image. First, dihydroxyacetone phosphate (or glycerone phosphate) from glycolysis is used by the cytosolic enzyme glycerol-3-phosphate dehydrogenase [NAD(+)] to synthesize sn-glycerol 3-phosphate. Second, the mitochondrial outer membrane enzyme glycerol-3-phosphate acyltransferase esterifies an acyl-group to the sn-1 position of sn-glycerol 3-phosphate to form 1-acyl-sn-glycerol 3-phosphate (lysophosphatidic acid or LPA). Third, the enzyme 1-acyl-sn-glycerol-3-phosphate acyltransferase converts LPA into phosphatidic acid (PA or 1,2-diacyl-sn-glycerol 3-phosphate) by esterifying an acyl-group to the sn-2 position of the glycerol backbone. PA is then transferred to the inner mitochondrial membrane to continue cardiolipin synthesis. Fourth, magnesium-dependent phosphatidate cytidylyltransferase catalyzes the conversion of PA into CDP-diacylglycerol. Fifth, CDP-diacylglycerol--glycerol-3-phosphate 3-phosphatidyltransferase synthesizes phosphatidylglycerophosphate (PGP). Sixth, phosphatidylglycerophosphatase and protein-tyrosine phosphatase dephosphorylates PGP to form phosphatidylglycerol (PG). Last, cardiolipin synthase catalyzes the synthesis of cardiolipin by transferring a phosphatidyl group from a second CDP-diacylglycerol to PG. It requires a divalent metal cation cofactor. Newly synthesized cardiolipins undergo remodeling, a process carried out by the enzyme tafazzin. A mutated tafazzin gene disrupts this post-synthetic remodeling and causes Barth syndrome (BTHS), an X-linked human disease (PMID: 16973164). BTHS patients seem to lack acyl specificity and consequently, many potential cardiolipin species can exist (PMID: 16226238).

## Proteins
Phosphatidate cytidylyltransferase 2 (CDS2, O95674); Cardiolipin synthase (CRLS1, Q9UJA2); CDP-diacylglycerol--glycerol-3-phosphate 3-phosphatidyltransferase, mitochondrial (PGS1, Q32NB8); Glycerol-3-phosphate acyltransferase 1, mitochondrial (GPAM, Q9HCL2); Glycerol-3-phosphate dehydrogenase [NAD(+)], cytoplasmic (GPD1, P21695); Phosphatidylglycerophosphatase and protein-tyrosine phosphatase 1 (PTPMT1, Q8WUK0); 1-acyl-sn-glycerol-3-phosphate acyltransferase epsilon (AGPAT5, Q9NUQ2)

## Metabolites
CDP-DG(a-25:0/18:2(9Z,11Z)); CDP-DG(i-13:0/i-19:0); CL(i-13:0/i-19:0/a-25:0/18:2(9Z,11Z)); Coenzyme A; Cytidine monophosphate; Cytidine triphosphate; Dihydroxyacetone phosphate; Glycerol 3-phosphate; Hydrogen Ion; Isononadecanoyl-CoA; Isotridecanoyl-CoA; LPA(i-13:0/0:0); NAD; NADH; PA(i-13:0/i-19:0); PG(i-13:0/i-19:0); PGP(i-13:0/i-19:0); Phosphate; Pyrophosphate; Water

## Reactions
1. NADH + Dihydroxyacetone phosphate + Hydrogen Ion => NAD + Glycerol 3-phosphate; catalysed by Glycerol-3-phosphate dehydrogenase [NAD(+)], cytoplasmic (GPD1)
2. Isotridecanoyl-CoA + Glycerol 3-phosphate => Coenzyme A + LPA(i-13:0/0:0); catalysed by Glycerol-3-phosphate acyltransferase 1, mitochondrial (GPAM)
3. LPA(i-13:0/0:0) + Isononadecanoyl-CoA => Coenzyme A + PA(i-13:0/i-19:0); catalysed by 1-acyl-sn-glycerol-3-phosphate acyltransferase epsilon (AGPAT5)
4. Cytidine triphosphate + PA(i-13:0/i-19:0) => CDP-DG(i-13:0/i-19:0) + Pyrophosphate; catalysed by Phosphatidate cytidylyltransferase 2 (CDS2); EC 2.7.7.41
5. CDP-DG(i-13:0/i-19:0) + Glycerol 3-phosphate => PGP(i-13:0/i-19:0) + Cytidine monophosphate; catalysed by CDP-diacylglycerol--glycerol-3-phosphate 3-phosphatidyltransferase, mitochondrial (PGS1); EC 2.7.8.5
6. PGP(i-13:0/i-19:0) + Water => PG(i-13:0/i-19:0) + Phosphate; catalysed by Phosphatidylglycerophosphatase and protein-tyrosine phosphatase 1 (PTPMT1)
7. CDP-DG(a-25:0/18:2(9Z,11Z)) + PG(i-13:0/i-19:0) => Cytidine monophosphate + CL(i-13:0/i-19:0/a-25:0/18:2(9Z,11Z)); catalysed by Cardiolipin synthase (CRLS1)

## Linked pathways
Glycolysis via Dihydroxyacetone phosphate

## References
PMID 16678169, PMID 21173190, PMID 22409430, PMID 18238778, PMID 16460752, PMID 24549054, PMID 7772607, PMID 14702039, PMID 17974005